One subsystem of Shewanella_sp_S7_bc7_testmultiplegenomes (TheMEMOLab/SalmonMicrobialGenomeAtlas_SMGA), a genome-scale metabolic model of Shewanella sp. S7: 82 reactions and 28 genes.

1. 10-methyl-3-hydroxy-dodecanoyl-ACP hydro-lyase
   10-methyl-3-hydroxy-dodecanoyl-ACP -> 10-methyl-trans-dodec-2-enoyl-ACP + Water  (cytosol)
   Genes: Shewanella_sp._S7_bc7__testmultiplegenomes.RAST.CDS.4111 or Shewanella_sp._S7_bc7__testmultiplegenomes.RAST.CDS.723

2. 11-methyl-3-hydroxy-dodecanoyl-ACP hydro-lyase
   11-methyl-3-hydroxy-dodecanoyl-ACP -> 11-methyl-trans-dodec-2-enoyl-ACP + Water  (cytosol)
   Genes: Shewanella_sp._S7_bc7__testmultiplegenomes.RAST.CDS.723 or Shewanella_sp._S7_bc7__testmultiplegenomes.RAST.CDS.4111

3. 3-hydroxyacyl-[acyl-carrier-protein] dehydratase (n-C12:1), EC 4.2.1.61
   (R)-3-hydroxy-cis-dodec-5-enoyl-[acyl-carrier protein] -> Water + trans-3-cis-5-dodecenoyl-[acyl-carrier protein]  (cytosol)
   Genes: Shewanella_sp._S7_bc7__testmultiplegenomes.RAST.CDS.723 or Shewanella_sp._S7_bc7__testmultiplegenomes.RAST.CDS.4111

4. 12-methyl-3-hydroxy-tetra-decanoyl-ACP hydro-lyase
   12-methyl-3-hydroxy-tetra-decanoyl-ACP -> 12-methyl-trans-tetra-dec-2-enoyl-ACP + Water  (cytosol)
   Genes: Shewanella_sp._S7_bc7__testmultiplegenomes.RAST.CDS.723

5. 13-methyl-3-hydroxy-tetra-decanoyl-ACP hydro-lyase
   13-methyl-3-hydroxy-tetra-decanoyl-ACP -> 13-methyl-trans-tetra-dec-2-enoyl-ACP + Water  (cytosol)
   Genes: Shewanella_sp._S7_bc7__testmultiplegenomes.RAST.CDS.723

6. 3-hydroxyacyl-[acyl-carrier-protein] dehydratase (n-C14:1), EC 4.2.1.61
   (R)-3-hydroxy-cis-myristol-7-eoyl-[acyl-carrier protein] -> Water + trans-3-cis-7-myristoleoyl-[acyl-carrier protein]  (cytosol)
   Genes: Shewanella_sp._S7_bc7__testmultiplegenomes.RAST.CDS.4111 or Shewanella_sp._S7_bc7__testmultiplegenomes.RAST.CDS.723

7. 14-methyl-3-hydroxy-hexa-decanoyl-ACP hydro-lyase
   14-methyl-3-hydroxy-hexa-decanoyl-ACP -> 14-methyl-trans-hexa-dec-2-enoyl-ACP + Water  (cytosol)
   Genes: Shewanella_sp._S7_bc7__testmultiplegenomes.RAST.CDS.4111 or Shewanella_sp._S7_bc7__testmultiplegenomes.RAST.CDS.723

8. 15-methyl-3-hydroxy-hexa-decanoyl-ACP hydro-lyase
   15-methyl-3-hydroxy-hexa-decanoyl-ACP -> 15-methyl-trans-hexa-dec-2-enoyl-ACP + Water  (cytosol)
   Genes: Shewanella_sp._S7_bc7__testmultiplegenomes.RAST.CDS.723 or Shewanella_sp._S7_bc7__testmultiplegenomes.RAST.CDS.4111

9. 3-hydroxyacyl-[acyl-carrier-protein] dehydratase (n-C16:1), EC 4.2.1.61
   (R)-3-hydroxy-cis-palm-9-eoyl-[acyl-carrier protein] -> Water + trans-3-cis-9-palmitoleoyl-[acyl-carrier protein]  (cytosol)
   Genes: Shewanella_sp._S7_bc7__testmultiplegenomes.RAST.CDS.723

10. 3-hydroxyacyl-[acyl-carrier-protein] dehydratase (n-C18:1), EC 4.2.1.61
   (R)-3-hydroxy-cis-vacc-11-enoyl-[acyl-carrier protein] -> Water + trans-3-cis-11-vacceoyl-[acyl-carrier protein]  (cytosol)
   Genes: Shewanella_sp._S7_bc7__testmultiplegenomes.RAST.CDS.723

11. 4-methyl-3-hydroxy-hexanoyl-ACP hydro-lyase
   4-methyl-3-hydroxy-hexanoyl-ACP -> 4-methyl-trans-hex-2-enoyl-ACP + Water  (cytosol)
   Genes: Shewanella_sp._S7_bc7__testmultiplegenomes.RAST.CDS.4111 or Shewanella_sp._S7_bc7__testmultiplegenomes.RAST.CDS.723

12. 5-methyl-3-hydroxy-hexanoyl-ACP hydro-lyase
   5-methyl-3-hydroxy-hexanoyl-ACP -> 5-methyl-trans-hex-2-enoyl-ACP + Water  (cytosol)
   Genes: Shewanella_sp._S7_bc7__testmultiplegenomes.RAST.CDS.4111 or Shewanella_sp._S7_bc7__testmultiplegenomes.RAST.CDS.723

13. 6-methyl-3-hydroxy-octanoyl-ACP hydro-lyase
   6-methyl-3-hydroxy-octanoyl-ACP -> 6-methyl-trans-oct-2-enoyl-ACP + Water  (cytosol)
   Genes: Shewanella_sp._S7_bc7__testmultiplegenomes.RAST.CDS.723

14. 7-methyl-3-hydroxy-octanoyl-ACP hydro-lyase
   7-methyl-3-hydroxy-octanoyl-ACP -> 7-methyl-trans-oct-2-enoyl-ACP + Water  (cytosol)
   Genes: Shewanella_sp._S7_bc7__testmultiplegenomes.RAST.CDS.4111 or Shewanella_sp._S7_bc7__testmultiplegenomes.RAST.CDS.723

15. 8-methyl-3-hydroxy-decanoyl-ACP hydro-lyase
   8-methyl-3-hydroxy-decanoyl-ACP -> 8-methyl-trans-dec-2-enoyl-ACP + Water  (cytosol)
   Genes: Shewanella_sp._S7_bc7__testmultiplegenomes.RAST.CDS.723

16. 9-methyl-3-hydroxy-decanoyl-ACP hydro-lyase
   9-methyl-3-hydroxy-decanoyl-ACP -> 9-methyl-trans-dec-2-enoyl-ACP + Water  (cytosol)
   Genes: Shewanella_sp._S7_bc7__testmultiplegenomes.RAST.CDS.723

17. 3-oxoacyl-[acyl-carrier-protein] reductase (n-C10:0), EC 1.1.1.100, 2.3.1.-, 2.3.1.85
   3-Oxodecanoyl-[acyl-carrier protein] + proton + Nicotinamide adenine dinucleotide phosphate - reduced <-> (R)-3-Hydroxydecanoyl-[acyl-carrier protein] + Nicotinamide adenine dinucleotide phosphate  (cytosol)
   Genes: Shewanella_sp._S7_bc7__testmultiplegenomes.RAST.CDS.2949 or Shewanella_sp._S7_bc7__testmultiplegenomes.RAST.CDS.4359

18. 3-hydroxyacyl-[acyl-carrier-protein] dehydratase (n-C10:0), EC 2.3.1.-, 2.3.1.85, 2.3.1.86
   (R)-3-Hydroxydecanoyl-[acyl-carrier protein] -> Water + trans-Dec-2-enoyl-[acyl-carrier protein]  (cytosol)
   Genes: Shewanella_sp._S7_bc7__testmultiplegenomes.RAST.CDS.723

19. enoyl-[acyl-carrier-protein] reductase (NADH) (n-C10:0), EC 2.3.1.-
   proton + Nicotinamide adenine dinucleotide - reduced + trans-Dec-2-enoyl-[acyl-carrier protein] -> Decanoyl-ACP (n-C10:0ACP) + Nicotinamide adenine dinucleotide  (cytosol)
   Genes: Shewanella_sp._S7_bc7__testmultiplegenomes.RAST.CDS.4257

20. 3-oxoacyl-[acyl-carrier-protein] synthase (n-C12:0), EC 2.3.1.86
   Decanoyl-ACP (n-C10:0ACP) + proton + Malonyl-[acyl-carrier protein] -> 3-Oxododecanoyl-[acyl-carrier protein] + acyl carrier protein + Carbon dioxide  (cytosol)
   Genes: Shewanella_sp._S7_bc7__testmultiplegenomes.RAST.CDS.817 or Shewanella_sp._S7_bc7__testmultiplegenomes.RAST.CDS.899 or Shewanella_sp._S7_bc7__testmultiplegenomes.RAST.CDS.4361 or Shewanella_sp._S7_bc7__testmultiplegenomes.RAST.CDS.2951 or Shewanella_sp._S7_bc7__testmultiplegenomes.RAST.CDS.2965

21. 3-oxoacyl-[acyl-carrier-protein] reductase (n-C12:0), EC 1.1.1.100, 2.3.1.-, 2.3.1.85
   3-Oxododecanoyl-[acyl-carrier protein] + proton + Nicotinamide adenine dinucleotide phosphate - reduced <-> (R)-3-Hydroxydodecanoyl-[acyl-carrier protein] + Nicotinamide adenine dinucleotide phosphate  (cytosol)
   Genes: Shewanella_sp._S7_bc7__testmultiplegenomes.RAST.CDS.4359

22. 3-hydroxyacyl-[acyl-carrier-protein] dehydratase (n-C12:0), EC 2.3.1.-, 2.3.1.85, 2.3.1.86
   (R)-3-Hydroxydodecanoyl-[acyl-carrier protein] -> Water + trans-Dodec-2-enoyl-[acyl-carrier protein]  (cytosol)
   Genes: Shewanella_sp._S7_bc7__testmultiplegenomes.RAST.CDS.4111 or Shewanella_sp._S7_bc7__testmultiplegenomes.RAST.CDS.723

23. enoyl-[acyl-carrier-protein] reductase (NADH) (n-C12:0), EC 2.3.1.-
   proton + Nicotinamide adenine dinucleotide - reduced + trans-Dodec-2-enoyl-[acyl-carrier protein] -> Dodecanoyl-ACP (n-C12:0ACP) + Nicotinamide adenine dinucleotide  (cytosol)
   Genes: Shewanella_sp._S7_bc7__testmultiplegenomes.RAST.CDS.4257

24. 3-oxoacyl-[acyl-carrier-protein] synthase (n-C14:0), EC 2.3.1.86
   Dodecanoyl-ACP (n-C12:0ACP) + proton + Malonyl-[acyl-carrier protein] -> 3-Oxotetradecanoyl-[acyl-carrier protein] + acyl carrier protein + Carbon dioxide  (cytosol)
   Genes: Shewanella_sp._S7_bc7__testmultiplegenomes.RAST.CDS.817 or Shewanella_sp._S7_bc7__testmultiplegenomes.RAST.CDS.899 or Shewanella_sp._S7_bc7__testmultiplegenomes.RAST.CDS.4361 or Shewanella_sp._S7_bc7__testmultiplegenomes.RAST.CDS.2951 or Shewanella_sp._S7_bc7__testmultiplegenomes.RAST.CDS.2965

25. 3-oxoacyl-[acyl-carrier-protein] reductase (n-C14:0), EC 1.1.1.100, 2.3.1.-, 2.3.1.85
   3-Oxotetradecanoyl-[acyl-carrier protein] + proton + Nicotinamide adenine dinucleotide phosphate - reduced <-> (R)-3-Hydroxytetradecanoyl-[acyl-carrier protein] + Nicotinamide adenine dinucleotide phosphate  (cytosol)
   Genes: Shewanella_sp._S7_bc7__testmultiplegenomes.RAST.CDS.4359

26. 3-hydroxyacyl-[acyl-carrier-protein] dehydratase (n-C14:0), EC 2.3.1.-, 2.3.1.85, 2.3.1.86
   (R)-3-Hydroxytetradecanoyl-[acyl-carrier protein] -> Water + trans-Tetradec-2-enoyl-[acyl-carrier protein]  (cytosol)
   Genes: Shewanella_sp._S7_bc7__testmultiplegenomes.RAST.CDS.723

27. enoyl-[acyl-carrier-protein] reductase (NADH) (n-C14:0), EC 2.3.1.-
   proton + Nicotinamide adenine dinucleotide - reduced + trans-Tetradec-2-enoyl-[acyl-carrier protein] -> Myristoyl-ACP (n-C14:0ACP) + Nicotinamide adenine dinucleotide  (cytosol)
   Genes: Shewanella_sp._S7_bc7__testmultiplegenomes.RAST.CDS.4257

28. 3-oxoacyl-[acyl-carrier-protein] synthase (n-C16:0), EC 2.3.1.86
   proton + Malonyl-[acyl-carrier protein] + Myristoyl-ACP (n-C14:0ACP) -> 3-Oxohexadecanoyl-[acyl-carrier protein] + acyl carrier protein + Carbon dioxide  (cytosol)
   Genes: Shewanella_sp._S7_bc7__testmultiplegenomes.RAST.CDS.817 or Shewanella_sp._S7_bc7__testmultiplegenomes.RAST.CDS.899 or Shewanella_sp._S7_bc7__testmultiplegenomes.RAST.CDS.2948 or Shewanella_sp._S7_bc7__testmultiplegenomes.RAST.CDS.4361 or Shewanella_sp._S7_bc7__testmultiplegenomes.RAST.CDS.2951 or Shewanella_sp._S7_bc7__testmultiplegenomes.RAST.CDS.2965

29. 3-oxoacyl-[acyl-carrier-protein] reductase (n-C16:0), EC 1.1.1.100, 2.3.1.-, 2.3.1.85
   3-Oxohexadecanoyl-[acyl-carrier protein] + proton + Nicotinamide adenine dinucleotide phosphate - reduced <-> R-3-hydroxypalmitoyl-[acyl-carrier protein] + Nicotinamide adenine dinucleotide phosphate  (cytosol)
   Genes: Shewanella_sp._S7_bc7__testmultiplegenomes.RAST.CDS.2949 or Shewanella_sp._S7_bc7__testmultiplegenomes.RAST.CDS.4359

30. 3-hydroxyacyl-[acyl-carrier-protein] dehydratase (n-C16:0), EC 2.3.1.-, 2.3.1.85, 2.3.1.86
   R-3-hydroxypalmitoyl-[acyl-carrier protein] -> Water + trans-Hexadec-2-enoyl-[acyl-carrier protein]  (cytosol)
   Genes: Shewanella_sp._S7_bc7__testmultiplegenomes.RAST.CDS.4111 or Shewanella_sp._S7_bc7__testmultiplegenomes.RAST.CDS.723

31. enoyl-[acyl-carrier-protein] reductase (NADH) (n-C16:0), EC 1.3.1.9
   proton + Nicotinamide adenine dinucleotide - reduced + trans-Hexadec-2-enoyl-[acyl-carrier protein] -> Nicotinamide adenine dinucleotide + Palmitoyl-ACP (n-C16:0ACP)  (cytosol)
   Genes: Shewanella_sp._S7_bc7__testmultiplegenomes.RAST.CDS.4257

32. 3-oxoacyl-[acyl-carrier-protein] synthase (n-C18:0), EC 2.3.1.41
   proton + Malonyl-[acyl-carrier protein] + Palmitoyl-ACP (n-C16:0ACP) -> 3-Oxooctadecanoyl-[acyl-carrier protein] + acyl carrier protein + Carbon dioxide  (cytosol)
   Genes: Shewanella_sp._S7_bc7__testmultiplegenomes.RAST.CDS.817 or Shewanella_sp._S7_bc7__testmultiplegenomes.RAST.CDS.899 or Shewanella_sp._S7_bc7__testmultiplegenomes.RAST.CDS.4361 or Shewanella_sp._S7_bc7__testmultiplegenomes.RAST.CDS.2951 or Shewanella_sp._S7_bc7__testmultiplegenomes.RAST.CDS.2965

33. 3-oxoacyl-[acyl-carrier-protein] reductase (n-C18:0), EC 1.1.1.100
   3-Oxooctadecanoyl-[acyl-carrier protein] + proton + Nicotinamide adenine dinucleotide phosphate - reduced <-> (R)-3-Hydroxyoctadecanoyl-[acyl-carrier protein] + Nicotinamide adenine dinucleotide phosphate  (cytosol)
   Genes: Shewanella_sp._S7_bc7__testmultiplegenomes.RAST.CDS.4359

34. 3-hydroxyacyl-[acyl-carrier-protein] dehydratase (n-C18:0), EC 2.3.1.-, 4.2.1.-, 4.2.1.61
   (R)-3-Hydroxyoctadecanoyl-[acyl-carrier protein] -> Water + trans-octadec-2-enoyl-[acyl-carrier protein]  (cytosol)
   Genes: Shewanella_sp._S7_bc7__testmultiplegenomes.RAST.CDS.4111

35. acyl-[acyl-carrier-protein] synthetase  (n-C14:1), EC 6.2.1.20
   acyl carrier protein + ATP + tetradecenoate (n-C14:1) -> AMP + Diphosphate + cis-tetradec-7-enoyl-[acyl-carrier protein] (n-C14:1)  (cytosol)
   Genes: Shewanella_sp._S7_bc7__testmultiplegenomes.RAST.CDS.4360 or Shewanella_sp._S7_bc7__testmultiplegenomes.RAST.CDS.2963 or Shewanella_sp._S7_bc7__testmultiplegenomes.RAST.CDS.2962

36. acyl-[acyl-carrier-protein] synthetase  (n-C16:0), EC 6.2.1.20
   acyl carrier protein + ATP + Hexadecanoate (n-C16:0) -> AMP + Palmitoyl-ACP (n-C16:0ACP) + Diphosphate  (cytosol)
   Genes: Shewanella_sp._S7_bc7__testmultiplegenomes.RAST.CDS.2783

37. acyl-[acyl-carrier-protein] synthetase  (n-C16:1)
   acyl carrier protein + ATP + Hexadecenoate (n-C16:1) -> AMP + cis-hexadec-9-enoyl-[acyl-carrier protein] (n-C16:1) + Diphosphate  (cytosol)
   Genes: Shewanella_sp._S7_bc7__testmultiplegenomes.RAST.CDS.2783 or (Shewanella_sp._S7_bc7__testmultiplegenomes.RAST.CDS.4360 or Shewanella_sp._S7_bc7__testmultiplegenomes.RAST.CDS.2963 or Shewanella_sp._S7_bc7__testmultiplegenomes.RAST.CDS.2962)

38. acyl-[acyl-carrier-protein] synthetase  (n-C12:0), EC 6.2.1.
   acyl carrier protein + ATP + laurate -> AMP + Dodecanoyl-ACP (n-C12:0ACP) + Diphosphate  (cytosol)
   Genes: (Shewanella_sp._S7_bc7__testmultiplegenomes.RAST.CDS.2963 or Shewanella_sp._S7_bc7__testmultiplegenomes.RAST.CDS.2962 or Shewanella_sp._S7_bc7__testmultiplegenomes.RAST.CDS.4360) or Shewanella_sp._S7_bc7__testmultiplegenomes.RAST.CDS.2783

39. acyl-[acyl-carrier-protein] synthetase  (n-C10:0), EC 6.2.1.20
   acyl carrier protein + ATP + Decanoate (n-C10:0) -> AMP + Decanoyl-ACP (n-C10:0ACP) + Diphosphate  (cytosol)
   Genes: Shewanella_sp._S7_bc7__testmultiplegenomes.RAST.CDS.2783 or (Shewanella_sp._S7_bc7__testmultiplegenomes.RAST.CDS.2963 or Shewanella_sp._S7_bc7__testmultiplegenomes.RAST.CDS.2962 or Shewanella_sp._S7_bc7__testmultiplegenomes.RAST.CDS.4360)

40. acyl-[acyl-carrier-protein] synthetase  (n-C8:0), EC 6.2.1.
   acyl carrier protein + ATP + octanoate (n-C8:0) -> AMP + Octanoyl-ACP (n-C8:0ACP) + Diphosphate  (cytosol)
   Genes: Shewanella_sp._S7_bc7__testmultiplegenomes.RAST.CDS.2783

41. acyl-CoA dehydrogenase (hexanoyl-CoA), EC 1.3.99.3
   Flavin adenine dinucleotide oxidized + Hexanoyl-CoA (n-C6:0CoA) <-> Flavin adenine dinucleotide reduced + trans-Hex-2-enoyl-CoA  (cytosol)
   Genes: Shewanella_sp._S7_bc7__testmultiplegenomes.RAST.CDS.188 or Shewanella_sp._S7_bc7__testmultiplegenomes.RAST.CDS.133 or Shewanella_sp._S7_bc7__testmultiplegenomes.RAST.CDS.393

42. 3-hydroxyacyl-CoA dehydratase (3-hydroxyhexanoyl-CoA), EC 4.2.1.17, 4.2.1.74
   (S)-3-Hydroxyhexanoyl-CoA <-> Water + trans-Hex-2-enoyl-CoA  (cytosol)
   Genes: Shewanella_sp._S7_bc7__testmultiplegenomes.RAST.CDS.4150 or (Shewanella_sp._S7_bc7__testmultiplegenomes.RAST.CDS.2614 or Shewanella_sp._S7_bc7__testmultiplegenomes.RAST.CDS.3298 or Shewanella_sp._S7_bc7__testmultiplegenomes.RAST.CDS.1909 or Shewanella_sp._S7_bc7__testmultiplegenomes.RAST.CDS.914)

43. acyl-CoA dehydrogenase (octanoyl-CoA), EC 1.3.3.6, 1.3.8.7, 1.3.8.8
   Flavin adenine dinucleotide oxidized + Octanoyl-CoA (n-C8:0CoA) <-> Flavin adenine dinucleotide reduced + trans-Oct-2-enoyl-CoA  (cytosol)
   Genes: Shewanella_sp._S7_bc7__testmultiplegenomes.RAST.CDS.188 or Shewanella_sp._S7_bc7__testmultiplegenomes.RAST.CDS.133

44. 3-hydroxyacyl-CoA dehydratase (3-hydroxyoctanoyl-CoA), EC 4.2.1.17, 4.2.1.74
   (S)-3-Hydroxyoctanoyl-CoA <-> Water + trans-Oct-2-enoyl-CoA  (cytosol)
   Genes: (Shewanella_sp._S7_bc7__testmultiplegenomes.RAST.CDS.3298 or Shewanella_sp._S7_bc7__testmultiplegenomes.RAST.CDS.1909 or Shewanella_sp._S7_bc7__testmultiplegenomes.RAST.CDS.2614 or Shewanella_sp._S7_bc7__testmultiplegenomes.RAST.CDS.914) or Shewanella_sp._S7_bc7__testmultiplegenomes.RAST.CDS.4150

45. acyl-CoA dehydrogenase (decanoyl-CoA), EC 1.3.99.3
   Decanoyl-CoA (n-C10:0CoA) + Flavin adenine dinucleotide oxidized <-> trans-Dec-2-enoyl-CoA + Flavin adenine dinucleotide reduced  (cytosol)
   Genes: Shewanella_sp._S7_bc7__testmultiplegenomes.RAST.CDS.188 or Shewanella_sp._S7_bc7__testmultiplegenomes.RAST.CDS.133

46. 3-hydroxyacyl-CoA dehydratase (3-hydroxydecanoyl-CoA), EC 4.2.1.17, 4.2.1.74
   (S)-3-Hydroxydecanoyl-CoA <-> trans-Dec-2-enoyl-CoA + Water  (cytosol)
   Genes: (Shewanella_sp._S7_bc7__testmultiplegenomes.RAST.CDS.3298 or Shewanella_sp._S7_bc7__testmultiplegenomes.RAST.CDS.1909 or Shewanella_sp._S7_bc7__testmultiplegenomes.RAST.CDS.2614 or Shewanella_sp._S7_bc7__testmultiplegenomes.RAST.CDS.914) or Shewanella_sp._S7_bc7__testmultiplegenomes.RAST.CDS.4150

47. acyl-CoA dehydrogenase (dodecanoyl-CoA), EC 1.3.3.6, 1.3.8.7, 1.3.8.8
   Dodecanoyl-CoA (n-C12:0CoA) + Flavin adenine dinucleotide oxidized <-> trans-Dodec-2-enoyl-CoA + Flavin adenine dinucleotide reduced  (cytosol)
   Genes: Shewanella_sp._S7_bc7__testmultiplegenomes.RAST.CDS.188

48. 3-hydroxyacyl-CoA dehydratase (3-hydroxydodecanoyl-CoA), EC 4.2.1.17, 4.2.1.74
   (S)-3-Hydroxydodecanoyl-CoA <-> trans-Dodec-2-enoyl-CoA + Water  (cytosol)
   Genes: (Shewanella_sp._S7_bc7__testmultiplegenomes.RAST.CDS.1909 or Shewanella_sp._S7_bc7__testmultiplegenomes.RAST.CDS.3298 or Shewanella_sp._S7_bc7__testmultiplegenomes.RAST.CDS.2614 or Shewanella_sp._S7_bc7__testmultiplegenomes.RAST.CDS.914) or Shewanella_sp._S7_bc7__testmultiplegenomes.RAST.CDS.4150

49. 3-hydroxyacyl-CoA dehydratase (3-hydroxyisobutyryl-CoA), EC 4.2.1.17
   2-Methylprop-2-enoyl-CoA + Water -> (S)-3-Hydroxyisobutyryl-CoA  (cytosol)
   Genes: Shewanella_sp._S7_bc7__testmultiplegenomes.RAST.CDS.914 or Shewanella_sp._S7_bc7__testmultiplegenomes.RAST.CDS.2614 or Shewanella_sp._S7_bc7__testmultiplegenomes.RAST.CDS.3298 or Shewanella_sp._S7_bc7__testmultiplegenomes.RAST.CDS.1909

50. 3-hydroxyacyl-CoA dehydratase (3-hydroxytetradecanoyl-CoA), EC 4.2.1.17, 4.2.1.74
   (S)-3-Hydroxytetradecanoyl-CoA <-> Water + trans-Tetradec-2-enoyl-CoA  (cytosol)
   Genes: (Shewanella_sp._S7_bc7__testmultiplegenomes.RAST.CDS.3298 or Shewanella_sp._S7_bc7__testmultiplegenomes.RAST.CDS.1909 or Shewanella_sp._S7_bc7__testmultiplegenomes.RAST.CDS.2614 or Shewanella_sp._S7_bc7__testmultiplegenomes.RAST.CDS.914) or Shewanella_sp._S7_bc7__testmultiplegenomes.RAST.CDS.4150

51. acyl-CoA dehydrogenase (tetradecanoyl-CoA), EC 1.3.3.6, 1.3.8.7, 1.3.8.8
   Flavin adenine dinucleotide oxidized + Tetradecanoyl-CoA (n-C14:0CoA) <-> Flavin adenine dinucleotide reduced + trans-Tetradec-2-enoyl-CoA  (cytosol)
   Genes: Shewanella_sp._S7_bc7__testmultiplegenomes.RAST.CDS.188 or Shewanella_sp._S7_bc7__testmultiplegenomes.RAST.CDS.133

52. 3-hydroxyacyl-CoA dehydratase (3-hydroxyhexadecanoyl-CoA), EC 4.2.1.17, 4.2.1.74
   (S)-3-Hydroxyhexadecanoyl-CoA <-> Water + trans-Hexadec-2-enoyl-CoA  (cytosol)
   Genes: (Shewanella_sp._S7_bc7__testmultiplegenomes.RAST.CDS.2614 or Shewanella_sp._S7_bc7__testmultiplegenomes.RAST.CDS.3298 or Shewanella_sp._S7_bc7__testmultiplegenomes.RAST.CDS.1909 or Shewanella_sp._S7_bc7__testmultiplegenomes.RAST.CDS.914) or Shewanella_sp._S7_bc7__testmultiplegenomes.RAST.CDS.4150

53. acyl-CoA dehydrogenase (hexadecanoyl-CoA), EC 1.3.3.6, 1.3.8.7, 1.3.8.8
   Flavin adenine dinucleotide oxidized + Palmitoyl-CoA (n-C16:0CoA) <-> Flavin adenine dinucleotide reduced + trans-Hexadec-2-enoyl-CoA  (cytosol)
   Genes: Shewanella_sp._S7_bc7__testmultiplegenomes.RAST.CDS.188 or Shewanella_sp._S7_bc7__testmultiplegenomes.RAST.CDS.133

54. 2-Methylprop-2-enoyl-CoA (2-Methylbut-2-enoyl-CoA)
   2-methylcrotonoyl-CoA(4-) + Water <-> (2S,3S)-3-hydroxy-2-methylbutanoyl-CoA(4-)  (cytosol)
   Genes: Shewanella_sp._S7_bc7__testmultiplegenomes.RAST.CDS.914 or Shewanella_sp._S7_bc7__testmultiplegenomes.RAST.CDS.1909 or Shewanella_sp._S7_bc7__testmultiplegenomes.RAST.CDS.3298 or Shewanella_sp._S7_bc7__testmultiplegenomes.RAST.CDS.2614

55. 3-hydroxyacyl-CoA dehydrogenase (2-Methylacetoacetyl-CoA), EC 1.1.1.178, 1.1.1.35
   (2S,3S)-3-hydroxy-2-methylbutanoyl-CoA(4-) + Nicotinamide adenine dinucleotide <-> 2-methylacetoacetyl-CoA(4-) + proton + Nicotinamide adenine dinucleotide - reduced  (cytosol)
   Genes: Shewanella_sp._S7_bc7__testmultiplegenomes.RAST.CDS.2614 or Shewanella_sp._S7_bc7__testmultiplegenomes.RAST.CDS.914

56. Fatty-Acid- Coenzyme A Ligase (Tetradecanoate)
   ATP + Coenzyme A + tetradecanoate (n-C14:0) -> AMP + Diphosphate + Tetradecanoyl-CoA (n-C14:0CoA)  (cytosol)
   Genes: Shewanella_sp._S7_bc7__testmultiplegenomes.RAST.CDS.771 or Shewanella_sp._S7_bc7__testmultiplegenomes.RAST.CDS.2973 or Shewanella_sp._S7_bc7__testmultiplegenomes.RAST.CDS.4511 or Shewanella_sp._S7_bc7__testmultiplegenomes.RAST.CDS.2666 or Shewanella_sp._S7_bc7__testmultiplegenomes.RAST.CDS.3668

57. C160 Fatty Acid Activation
   ATP + Coenzyme A + Hexadecanoate (n-C16:0) -> AMP + Palmitoyl-CoA (n-C16:0CoA) + Diphosphate  (cytosol)
   Genes: Shewanella_sp._S7_bc7__testmultiplegenomes.RAST.CDS.4511 or Shewanella_sp._S7_bc7__testmultiplegenomes.RAST.CDS.2973 or Shewanella_sp._S7_bc7__testmultiplegenomes.RAST.CDS.771 or Shewanella_sp._S7_bc7__testmultiplegenomes.RAST.CDS.2666 or Shewanella_sp._S7_bc7__testmultiplegenomes.RAST.CDS.3668

58. Fatty-Acid- Coenzyme A Ligase (Hexadecenoate)
   ATP + Coenzyme A + Hexadecenoate (n-C16:1) <-> AMP + Hexadecenoyl-CoA (n-C16:1CoA) + Diphosphate  (cytosol)
   Genes: Shewanella_sp._S7_bc7__testmultiplegenomes.RAST.CDS.3668 or Shewanella_sp._S7_bc7__testmultiplegenomes.RAST.CDS.2666 or Shewanella_sp._S7_bc7__testmultiplegenomes.RAST.CDS.2973 or Shewanella_sp._S7_bc7__testmultiplegenomes.RAST.CDS.4511 or Shewanella_sp._S7_bc7__testmultiplegenomes.RAST.CDS.771

59. C180 Fatty Acid Activation
   ATP + Coenzyme A + octadecanoate (n-C18:0) -> AMP + Diphosphate + Stearoyl-CoA (n-C18:0CoA)  (cytosol)
   Genes: Shewanella_sp._S7_bc7__testmultiplegenomes.RAST.CDS.2666 or Shewanella_sp._S7_bc7__testmultiplegenomes.RAST.CDS.2973 or Shewanella_sp._S7_bc7__testmultiplegenomes.RAST.CDS.4511 or Shewanella_sp._S7_bc7__testmultiplegenomes.RAST.CDS.771 or Shewanella_sp._S7_bc7__testmultiplegenomes.RAST.CDS.3668

60. C181 Fatty Acid Activation
   ATP + Coenzyme A + octadecenoate (n-C18:1) -> AMP + Octadecenoyl-CoA (n-C18:1CoA) + Diphosphate  (cytosol)
   Genes: Shewanella_sp._S7_bc7__testmultiplegenomes.RAST.CDS.3668 or Shewanella_sp._S7_bc7__testmultiplegenomes.RAST.CDS.2666 or Shewanella_sp._S7_bc7__testmultiplegenomes.RAST.CDS.2973 or Shewanella_sp._S7_bc7__testmultiplegenomes.RAST.CDS.4511 or Shewanella_sp._S7_bc7__testmultiplegenomes.RAST.CDS.771

61. fatty-acid--CoA ligase (ANTEISO15)
   ATP + Coenzyme A + Fatty acid (Anteiso-C15:0) <-> fa4coa,Anteiso-C15:0 CoA Anteisopentadecanoyl-CoA + AMP + Diphosphate  (cytosol)
   Genes: Shewanella_sp._S7_bc7__testmultiplegenomes.RAST.CDS.3668 or Shewanella_sp._S7_bc7__testmultiplegenomes.RAST.CDS.2973 or Shewanella_sp._S7_bc7__testmultiplegenomes.RAST.CDS.4511 or Shewanella_sp._S7_bc7__testmultiplegenomes.RAST.CDS.771 or Shewanella_sp._S7_bc7__testmultiplegenomes.RAST.CDS.2666

62. fatty-acid--CoA ligase (ANTEISO17)
   ATP + Coenzyme A + Fatty acid (Anteiso-C17:0) <-> fa12coa,Anteiso-C17:0 CoA Anteisoheptadecanoyl-CoA + AMP + Diphosphate  (cytosol)
   Genes: Shewanella_sp._S7_bc7__testmultiplegenomes.RAST.CDS.3668 or Shewanella_sp._S7_bc7__testmultiplegenomes.RAST.CDS.2666 or Shewanella_sp._S7_bc7__testmultiplegenomes.RAST.CDS.771 or Shewanella_sp._S7_bc7__testmultiplegenomes.RAST.CDS.2973 or Shewanella_sp._S7_bc7__testmultiplegenomes.RAST.CDS.4511

63. fatty-acid--CoA ligase (ISO14)
   ATP + Coenzyme A + Fatty acid (Iso-C14:0) <-> AMP + fa1coa,Iso-C14:0 CoA Isotetradecanoyl-CoA + Diphosphate  (cytosol)
   Genes: Shewanella_sp._S7_bc7__testmultiplegenomes.RAST.CDS.2666 or Shewanella_sp._S7_bc7__testmultiplegenomes.RAST.CDS.771 or Shewanella_sp._S7_bc7__testmultiplegenomes.RAST.CDS.2973 or Shewanella_sp._S7_bc7__testmultiplegenomes.RAST.CDS.4511 or Shewanella_sp._S7_bc7__testmultiplegenomes.RAST.CDS.3668

64. fatty-acid--CoA ligase (ISO15)
   ATP + Coenzyme A + Fatty acid (Iso-C15:0) <-> AMP + fa3coa,Iso-C15:0 CoA Isopentadecanoyl-CoA + Diphosphate  (cytosol)
   Genes: Shewanella_sp._S7_bc7__testmultiplegenomes.RAST.CDS.4511 or Shewanella_sp._S7_bc7__testmultiplegenomes.RAST.CDS.2973 or Shewanella_sp._S7_bc7__testmultiplegenomes.RAST.CDS.771 or Shewanella_sp._S7_bc7__testmultiplegenomes.RAST.CDS.2666 or Shewanella_sp._S7_bc7__testmultiplegenomes.RAST.CDS.3668

65. fatty-acid--CoA ligase (ISO16)
   ATP + Coenzyme A + Fatty acid (iso-C16:0) <-> AMP + fa6coa,Iso-C16:0 CoA Isohexadecanoyl-CoA + Diphosphate  (cytosol)
   Genes: Shewanella_sp._S7_bc7__testmultiplegenomes.RAST.CDS.3668 or Shewanella_sp._S7_bc7__testmultiplegenomes.RAST.CDS.2666 or Shewanella_sp._S7_bc7__testmultiplegenomes.RAST.CDS.2973 or Shewanella_sp._S7_bc7__testmultiplegenomes.RAST.CDS.4511 or Shewanella_sp._S7_bc7__testmultiplegenomes.RAST.CDS.771

66. fatty-acid--CoA ligase (ISO17)
   ATP + Coenzyme A + Fatty acid (Iso-C17:0) <-> AMP + fa11coa, Iso-C17:0 CoA Isoheptadecanoyl-CoA + Diphosphate  (cytosol)
   Genes: Shewanella_sp._S7_bc7__testmultiplegenomes.RAST.CDS.3668 or Shewanella_sp._S7_bc7__testmultiplegenomes.RAST.CDS.771 or Shewanella_sp._S7_bc7__testmultiplegenomes.RAST.CDS.4511 or Shewanella_sp._S7_bc7__testmultiplegenomes.RAST.CDS.2973 or Shewanella_sp._S7_bc7__testmultiplegenomes.RAST.CDS.2666

67. 3-hydroxyacyl-CoA dehydrogenase (acetoacetyl-CoA), EC 1.1.1.35
   Acetoacetyl-CoA + proton + Nicotinamide adenine dinucleotide - reduced <-> (S)-3-hydroxybutanoyl-CoA(4-) + Nicotinamide adenine dinucleotide  (cytosol)
   Genes: (Shewanella_sp._S7_bc7__testmultiplegenomes.RAST.CDS.2614 or Shewanella_sp._S7_bc7__testmultiplegenomes.RAST.CDS.914) or (Shewanella_sp._S7_bc7__testmultiplegenomes.RAST.CDS.914 or Shewanella_sp._S7_bc7__testmultiplegenomes.RAST.CDS.1909 or Shewanella_sp._S7_bc7__testmultiplegenomes.RAST.CDS.3298 or Shewanella_sp._S7_bc7__testmultiplegenomes.RAST.CDS.2614)

68. 3-hydroxyacyl-CoA dehydratase (3-hydroxybutanoyl-CoA), EC 4.2.1.150, 4.2.1.17, 4.2.1.55
   (S)-3-hydroxybutanoyl-CoA(4-) <-> crotonoyl-CoA(4-) + Water  (cytosol)
   Genes: (Shewanella_sp._S7_bc7__testmultiplegenomes.RAST.CDS.914 or Shewanella_sp._S7_bc7__testmultiplegenomes.RAST.CDS.3298 or Shewanella_sp._S7_bc7__testmultiplegenomes.RAST.CDS.1909 or Shewanella_sp._S7_bc7__testmultiplegenomes.RAST.CDS.2614) or Shewanella_sp._S7_bc7__testmultiplegenomes.RAST.CDS.4150

69. 3-hydroxyacyl-CoA dehydrogenase (3-oxohexanoyl-CoA), EC 1.1.1.211, 1.1.1.35
   3-Oxohexanoyl-CoA + proton + Nicotinamide adenine dinucleotide - reduced <-> (S)-3-Hydroxyhexanoyl-CoA + Nicotinamide adenine dinucleotide  (cytosol)
   Genes: Shewanella_sp._S7_bc7__testmultiplegenomes.RAST.CDS.914 or Shewanella_sp._S7_bc7__testmultiplegenomes.RAST.CDS.2614

70. 3-hydroxyadipyl-CoA dehydrogenase (NADH), EC 1.1.1.157, 1.1.1.35
   (3S)-3-Hydroxyadipyl-CoA + Nicotinamide adenine dinucleotide -> proton + Nicotinamide adenine dinucleotide - reduced + 3-Oxoadipyl-CoA  (cytosol)
   Genes: Shewanella_sp._S7_bc7__testmultiplegenomes.RAST.CDS.914 or Shewanella_sp._S7_bc7__testmultiplegenomes.RAST.CDS.2614

71. beta-ketoacyl-ACP synthase, EC 2.3.1.-, 2.3.1.179, 2.3.1.180
   Acetyl-ACP + proton + Malonyl-[acyl-carrier protein] -> acyl carrier protein + Acetoacetyl-ACP + Carbon dioxide  (cytosol)
   Genes: Shewanella_sp._S7_bc7__testmultiplegenomes.RAST.CDS.817 or Shewanella_sp._S7_bc7__testmultiplegenomes.RAST.CDS.899 or Shewanella_sp._S7_bc7__testmultiplegenomes.RAST.CDS.2948 or Shewanella_sp._S7_bc7__testmultiplegenomes.RAST.CDS.4361 or Shewanella_sp._S7_bc7__testmultiplegenomes.RAST.CDS.2951 or Shewanella_sp._S7_bc7__testmultiplegenomes.RAST.CDS.2965

72. 3-oxoacyl-[acyl-carrier-protein] reductase (n-C4:0), EC 1.1.1.100
   Acetoacetyl-ACP + proton + Nicotinamide adenine dinucleotide phosphate - reduced <-> (3R)-3-Hydroxyacyl-[acyl-carrier protein] + Nicotinamide adenine dinucleotide phosphate  (cytosol)
   Genes: Shewanella_sp._S7_bc7__testmultiplegenomes.RAST.CDS.2949 or Shewanella_sp._S7_bc7__testmultiplegenomes.RAST.CDS.4359

73. 3-hydroxyacyl-[acyl-carrier-protein] dehydratase (n-C4:0), EC 4.2.1.58
   (3R)-3-Hydroxyacyl-[acyl-carrier protein] -> But-2-enoyl-[acyl-carrier protein] + Water  (cytosol)
   Genes: Shewanella_sp._S7_bc7__testmultiplegenomes.RAST.CDS.723

74. enoyl-[acyl-carrier-protein] reductase (NADH) (n-C4:0), EC 2.3.1.-
   But-2-enoyl-[acyl-carrier protein] + proton + Nicotinamide adenine dinucleotide - reduced -> Butyryl-ACP (n-C4:0ACP) + Nicotinamide adenine dinucleotide  (cytosol)
   Genes: Shewanella_sp._S7_bc7__testmultiplegenomes.RAST.CDS.4257

75. 3-oxoacyl-[acyl-carrier-protein] synthase (n-C6:0), EC 2.3.1.86
   Butyryl-ACP (n-C4:0ACP) + proton + Malonyl-[acyl-carrier protein] -> 3-Oxohexanoyl-[acyl-carrier protein] + acyl carrier protein + Carbon dioxide  (cytosol)
   Genes: Shewanella_sp._S7_bc7__testmultiplegenomes.RAST.CDS.817 or Shewanella_sp._S7_bc7__testmultiplegenomes.RAST.CDS.899 or Shewanella_sp._S7_bc7__testmultiplegenomes.RAST.CDS.2948 or Shewanella_sp._S7_bc7__testmultiplegenomes.RAST.CDS.4361 or Shewanella_sp._S7_bc7__testmultiplegenomes.RAST.CDS.2951 or Shewanella_sp._S7_bc7__testmultiplegenomes.RAST.CDS.2965

76. 3-oxoacyl-[acyl-carrier-protein] reductase (n-C6:0), EC 1.1.1.100, 2.3.1.-, 2.3.1.85
   3-Oxohexanoyl-[acyl-carrier protein] + proton + Nicotinamide adenine dinucleotide phosphate - reduced <-> (R)-3-Hydroxyhexanoyl-[acyl-carrier protein] + Nicotinamide adenine dinucleotide phosphate  (cytosol)
   Genes: Shewanella_sp._S7_bc7__testmultiplegenomes.RAST.CDS.2949 or Shewanella_sp._S7_bc7__testmultiplegenomes.RAST.CDS.4359

77. 3-hydroxyacyl-[acyl-carrier-protein] dehydratase (n-C6:0), EC 2.3.1.-, 2.3.1.85, 2.3.1.86
   (R)-3-Hydroxyhexanoyl-[acyl-carrier protein] -> Water + trans-Hex-2-enoyl-[acyl-carrier protein]  (cytosol)
   Genes: Shewanella_sp._S7_bc7__testmultiplegenomes.RAST.CDS.4111 or Shewanella_sp._S7_bc7__testmultiplegenomes.RAST.CDS.723

78. enoyl-[acyl-carrier-protein] reductase (NADH) (n-C6:0), EC 2.3.1.-
   proton + Nicotinamide adenine dinucleotide - reduced + trans-Hex-2-enoyl-[acyl-carrier protein] -> Hexanoyl-ACP (n-C6:0ACP) + Nicotinamide adenine dinucleotide  (cytosol)
   Genes: Shewanella_sp._S7_bc7__testmultiplegenomes.RAST.CDS.4257

79. 3-oxoacyl-[acyl-carrier-protein] synthase (n-C8:0), EC 2.3.1.86
   proton + Hexanoyl-ACP (n-C6:0ACP) + Malonyl-[acyl-carrier protein] -> 3-Oxooctanoyl-[acyl-carrier protein] + acyl carrier protein + Carbon dioxide  (cytosol)
   Genes: Shewanella_sp._S7_bc7__testmultiplegenomes.RAST.CDS.817 or Shewanella_sp._S7_bc7__testmultiplegenomes.RAST.CDS.899 or Shewanella_sp._S7_bc7__testmultiplegenomes.RAST.CDS.2948 or Shewanella_sp._S7_bc7__testmultiplegenomes.RAST.CDS.4361 or Shewanella_sp._S7_bc7__testmultiplegenomes.RAST.CDS.2951 or Shewanella_sp._S7_bc7__testmultiplegenomes.RAST.CDS.2965

80. 3-oxoacyl-[acyl-carrier-protein] reductase (n-C8:0), EC 1.1.1.100, 2.3.1.-, 2.3.1.85
   3-Oxooctanoyl-[acyl-carrier protein] + proton + Nicotinamide adenine dinucleotide phosphate - reduced <-> (R)-3-Hydroxyoctanoyl-[acyl-carrier protein] + Nicotinamide adenine dinucleotide phosphate  (cytosol)
   Genes: Shewanella_sp._S7_bc7__testmultiplegenomes.RAST.CDS.2949 or Shewanella_sp._S7_bc7__testmultiplegenomes.RAST.CDS.4359

81. 3-hydroxyacyl-[acyl-carrier-protein] dehydratase (n-C8:0), EC 2.3.1.-, 2.3.1.85, 2.3.1.86
   (R)-3-Hydroxyoctanoyl-[acyl-carrier protein] -> Water + trans-Oct-2-enoyl-[acyl-carrier protein]  (cytosol)
   Genes: Shewanella_sp._S7_bc7__testmultiplegenomes.RAST.CDS.4111 or Shewanella_sp._S7_bc7__testmultiplegenomes.RAST.CDS.723

82. enoyl-[acyl-carrier-protein] reductase (NADH) (n-C8:0), EC 2.3.1.-
   proton + Nicotinamide adenine dinucleotide - reduced + trans-Oct-2-enoyl-[acyl-carrier protein] -> Nicotinamide adenine dinucleotide + Octanoyl-ACP (n-C8:0ACP)  (cytosol)
   Genes: Shewanella_sp._S7_bc7__testmultiplegenomes.RAST.CDS.4257

Genes: Shewanella_sp._S7_bc7__testmultiplegenomes.RAST.CDS.723, Shewanella_sp._S7_bc7__testmultiplegenomes.RAST.CDS.4111, Shewanella_sp._S7_bc7__testmultiplegenomes.RAST.CDS.2949, Shewanella_sp._S7_bc7__testmultiplegenomes.RAST.CDS.4359, Shewanella_sp._S7_bc7__testmultiplegenomes.RAST.CDS.817, Shewanella_sp._S7_bc7__testmultiplegenomes.RAST.CDS.899, Shewanella_sp._S7_bc7__testmultiplegenomes.RAST.CDS.4361, Shewanella_sp._S7_bc7__testmultiplegenomes.RAST.CDS.2951, Shewanella_sp._S7_bc7__testmultiplegenomes.RAST.CDS.2965, Shewanella_sp._S7_bc7__testmultiplegenomes.RAST.CDS.2948, Shewanella_sp._S7_bc7__testmultiplegenomes.RAST.CDS.4360, Shewanella_sp._S7_bc7__testmultiplegenomes.RAST.CDS.2963, Shewanella_sp._S7_bc7__testmultiplegenomes.RAST.CDS.2962, Shewanella_sp._S7_bc7__testmultiplegenomes.RAST.CDS.2783, Shewanella_sp._S7_bc7__testmultiplegenomes.RAST.CDS.188, Shewanella_sp._S7_bc7__testmultiplegenomes.RAST.CDS.133, Shewanella_sp._S7_bc7__testmultiplegenomes.RAST.CDS.393, Shewanella_sp._S7_bc7__testmultiplegenomes.RAST.CDS.4257, Shewanella_sp._S7_bc7__testmultiplegenomes.RAST.CDS.914, Shewanella_sp._S7_bc7__testmultiplegenomes.RAST.CDS.3298, Shewanella_sp._S7_bc7__testmultiplegenomes.RAST.CDS.1909, Shewanella_sp._S7_bc7__testmultiplegenomes.RAST.CDS.2614, Shewanella_sp._S7_bc7__testmultiplegenomes.RAST.CDS.4150, Shewanella_sp._S7_bc7__testmultiplegenomes.RAST.CDS.771, Shewanella_sp._S7_bc7__testmultiplegenomes.RAST.CDS.2973, Shewanella_sp._S7_bc7__testmultiplegenomes.RAST.CDS.4511, Shewanella_sp._S7_bc7__testmultiplegenomes.RAST.CDS.2666, Shewanella_sp._S7_bc7__testmultiplegenomes.RAST.CDS.3668

Subsystem: Fatty acid synthesis